Alanine and Aspartate Metabolism in an organism or community that the file does not name
Subsystem of SRR9275315.asm1 (Gibbons-Lab/2021_microbiome_course_data), a genome-scale metabolic model of an organism or community that the file does not name. It holds 9 reactions and 14 genes.
The model file names no subsystems; reactions are grouped by the subsystem or pathway that their identifiers have in BiGG, VMH, KEGG or MetaCyc, so a group may be only a fragment of its pathway.

reaction | equation | compartment | EC | gene rule | PMID
Alanine racemase | L-Alanine <=> D-Alanine | cytosol | 5.1.1.1 | k141_34_49 or k141_39_25 | -
L-alanine transaminase | 2-Oxoglutarate + L-Alanine <=> L-Glutamate + Pyruvate | cytosol | 2.6.1.2 | k141_165_15 or k141_191_40 or k141_278_82 | -
Aspartate transaminase | 2-Oxoglutarate + L-Aspartate <=> L-Glutamate + Oxaloacetate | cytosol | 2.6.1.1 | k141_165_15 or k141_191_40 or k141_278_82 or k141_97_196 | -
L-asparaginase | L-Asparagine + H2O => L-Aspartate + Ammonium | periplasm | 3.5.1.1, 3.5.1.38, 3.5.5.4 | k141_336_43 or k141_337_16 | -
L-asparaginase | L-Asparagine + H2O => L-Aspartate + Ammonium | cytosol | 3.5.1.1, 3.5.1.38, 3.5.5.4 | k141_165_4 or k141_321_42 or k141_336_43 or k141_337_16 | -
Asparagine synthase (glutamine-hydrolysing) | L-Aspartate + ATP + L-Glutamine + H2O => AMP + L-Asparagine + L-Glutamate + H+ + Diphosphate | cytosol | 6.3.5.4 | k141_321_42 or k141_336_18 | -
Asparagine synthetase | L-Aspartate + ATP + Ammonium => AMP + L-Asparagine + H+ + Diphosphate | cytosol | 6.3.1.1, 6.3.5.4 | k141_310_39 or k141_336_18 or k141_337_16 | -
L-aspartate oxidase | L-Aspartate + H2O + O2 => Hydrogen peroxide + Ammonium + Oxaloacetate | cytosol | 1.4.3.16, 1.4.3.2 | k141_224_51 | -
L-aspartase | L-Aspartate => Fumarate + Ammonium | cytosol | 4.3.1.1 | k141_337_18 | -